Pathway: Fatty acid metabolism - Kineobactrum salinum
KEGG pathway kim01212
Organism: Kineobactrum salinum (Prokaryotes > Bacteria > other Gammaproteobacteria > Kineobactrum)
The steps and any description are KEGG's general ones. This genome's genes are matched to them by orthology.
Class: Pathway map

[Fatty acid biosynthesis, elongation (module M00083, complete in this genome)]
1) Acetyl-[acyl-carrier protein] + Malonyl-[acyl-carrier protein] => Acetoacetyl-[acp]. Acetyl-[acyl-carrier protein] + Malonyl-[acyl-carrier protein] <=> Acetoacetyl-[acp] + CO2 + Acyl-carrier protein (R04355, EC 2.3.1.179, 2.3.1.41). Catalysed by 3-oxoacyl-[acyl-carrier-protein] synthase I: fabB (G3T16_13295); 3-oxoacyl-[acyl-carrier-protein] synthase II: fabF (G3T16_20505).
2) Acetoacetyl-[acp] => (3R)-3-Hydroxybutanoyl-[acyl-carrier protein]. (3R)-3-Hydroxybutanoyl-[acyl-carrier protein] + NADP+ <=> Acetoacetyl-[acp] + NADPH + H+ (R04533, EC 1.1.1.100). Catalysed by 3-oxoacyl-[acyl-carrier protein] reductase: G3T16_03045, fabG (G3T16_20495).
3) (3R)-3-Hydroxybutanoyl-[acyl-carrier protein] => But-2-enoyl-[acyl-carrier protein]. (3R)-3-Hydroxybutanoyl-[acyl-carrier protein] <=> But-2-enoyl-[acyl-carrier protein] + H2O (R04428, EC 4.2.1.59). Catalysed by 3-hydroxyacyl-[acyl-carrier protein] dehydratase / trans-2-decenoyl-[acyl-carrier protein] isomerase: fabA (G3T16_13300); 3-hydroxyacyl-[acyl-carrier-protein] dehydratase: fabZ (G3T16_16135).
4) But-2-enoyl-[acyl-carrier protein] => Butyryl-[acp]. Butyryl-[acp] + NAD+ <=> But-2-enoyl-[acyl-carrier protein] + NADH + H+ (R04429, EC 1.3.1.9). Catalysed by enoyl-[acyl-carrier protein] reductase / trans-2-enoyl-CoA reductase (NAD+): G3T16_13730.
5) Butyryl-[acp] + Malonyl-[acyl-carrier protein] => 3-Oxohexanoyl-[acp]. Butyryl-[acp] + Malonyl-[acyl-carrier protein] <=> 3-Oxohexanoyl-[acp] + CO2 + Acyl-carrier protein (R04952, EC 2.3.1.179, 2.3.1.41). Catalysed by 3-oxoacyl-[acyl-carrier-protein] synthase I: fabB; 3-oxoacyl-[acyl-carrier-protein] synthase II: fabF.
6) 3-Oxohexanoyl-[acp] => (3R)-3-Hydroxyhexanoyl-[acyl-carrier protein]. (3R)-3-Hydroxyhexanoyl-[acyl-carrier protein] + NADP+ <=> 3-Oxohexanoyl-[acp] + NADPH + H+ (R04953, EC 1.1.1.100). Catalysed by 3-oxoacyl-[acyl-carrier protein] reductase: G3T16_03045, fabG.
7) (3R)-3-Hydroxyhexanoyl-[acyl-carrier protein] => trans-Hex-2-enoyl-[acp]. (3R)-3-Hydroxyhexanoyl-[acyl-carrier protein] <=> trans-Hex-2-enoyl-[acp] + H2O (R04954, EC 4.2.1.59). Catalysed by 3-hydroxyacyl-[acyl-carrier protein] dehydratase / trans-2-decenoyl-[acyl-carrier protein] isomerase: fabA; 3-hydroxyacyl-[acyl-carrier-protein] dehydratase: fabZ.
8) trans-Hex-2-enoyl-[acp] => Hexanoyl-[acp]. Hexanoyl-[acp] + NAD+ <=> trans-Hex-2-enoyl-[acp] + NADH + H+ (R04955, EC 1.3.1.9). Catalysed by enoyl-[acyl-carrier protein] reductase / trans-2-enoyl-CoA reductase (NAD+): G3T16_13730.
9) Hexanoyl-[acp] + Malonyl-[acyl-carrier protein] => 3-Oxooctanoyl-[acp]. Hexanoyl-[acp] + Malonyl-[acyl-carrier protein] <=> 3-Oxooctanoyl-[acp] + CO2 + Acyl-carrier protein (R04957, EC 2.3.1.179, 2.3.1.41). Catalysed by 3-oxoacyl-[acyl-carrier-protein] synthase I: fabB; 3-oxoacyl-[acyl-carrier-protein] synthase II: fabF.
10) 3-Oxooctanoyl-[acp] => (3R)-3-Hydroxyoctanoyl-[acyl-carrier protein]. (3R)-3-Hydroxyoctanoyl-[acyl-carrier protein] + NADP+ <=> 3-Oxooctanoyl-[acp] + NADPH + H+ (R04536, EC 1.1.1.100). Catalysed by 3-oxoacyl-[acyl-carrier protein] reductase: G3T16_03045, fabG.
11) (3R)-3-Hydroxyoctanoyl-[acyl-carrier protein] => trans-Oct-2-enoyl-[acp]. (3R)-3-Hydroxyoctanoyl-[acyl-carrier protein] <=> trans-Oct-2-enoyl-[acp] + H2O (R04537, EC 4.2.1.59). Catalysed by 3-hydroxyacyl-[acyl-carrier protein] dehydratase / trans-2-decenoyl-[acyl-carrier protein] isomerase: fabA; 3-hydroxyacyl-[acyl-carrier-protein] dehydratase: fabZ.
12) trans-Oct-2-enoyl-[acp] => Octanoyl-[acp]. Octanoyl-[acp] + NAD+ <=> trans-Oct-2-enoyl-[acp] + NADH + H+ (R04958, EC 1.3.1.9). Catalysed by enoyl-[acyl-carrier protein] reductase / trans-2-enoyl-CoA reductase (NAD+): G3T16_13730.
13) Octanoyl-[acp] + Malonyl-[acyl-carrier protein] => 3-Oxodecanoyl-[acp]. Octanoyl-[acp] + Malonyl-[acyl-carrier protein] <=> 3-Oxodecanoyl-[acp] + CO2 + Acyl-carrier protein (R04960, EC 2.3.1.179, 2.3.1.41). Catalysed by 3-oxoacyl-[acyl-carrier-protein] synthase I: fabB; 3-oxoacyl-[acyl-carrier-protein] synthase II: fabF.
14) 3-Oxodecanoyl-[acp] => (3R)-3-Hydroxydecanoyl-[acyl-carrier protein]. (3R)-3-Hydroxydecanoyl-[acyl-carrier protein] + NADP+ <=> 3-Oxodecanoyl-[acp] + NADPH (R04534, EC 1.1.1.100). Catalysed by 3-oxoacyl-[acyl-carrier protein] reductase: G3T16_03045, fabG.
15) (3R)-3-Hydroxydecanoyl-[acyl-carrier protein] => trans-Dec-2-enoyl-[acp]. (3R)-3-Hydroxydecanoyl-[acyl-carrier protein] <=> trans-Dec-2-enoyl-[acp] + H2O (R04535, EC 4.2.1.59). Catalysed by 3-hydroxyacyl-[acyl-carrier protein] dehydratase / trans-2-decenoyl-[acyl-carrier protein] isomerase: fabA; 3-hydroxyacyl-[acyl-carrier-protein] dehydratase: fabZ.
16) trans-Dec-2-enoyl-[acp] => Decanoyl-[acp]. Decanoyl-[acp] + NAD+ <=> trans-Dec-2-enoyl-[acp] + NADH + H+ (R04961, EC 1.3.1.9). Catalysed by enoyl-[acyl-carrier protein] reductase / trans-2-enoyl-CoA reductase (NAD+): G3T16_13730.
17) Decanoyl-[acp] + Malonyl-[acyl-carrier protein] => 3-Oxododecanoyl-[acp]. Decanoyl-[acp] + Malonyl-[acyl-carrier protein] <=> 3-Oxododecanoyl-[acp] + CO2 + Acyl-carrier protein (R04963, EC 2.3.1.179, 2.3.1.41). Catalysed by 3-oxoacyl-[acyl-carrier-protein] synthase I: fabB; 3-oxoacyl-[acyl-carrier-protein] synthase II: fabF.
18) 3-Oxododecanoyl-[acp] => (3R)-3-Hydroxydodecanoyl-[acyl-carrier protein]. (3R)-3-Hydroxydodecanoyl-[acyl-carrier protein] + NADP+ <=> 3-Oxododecanoyl-[acp] + NADPH + H+ (R04964, EC 1.1.1.100). Catalysed by 3-oxoacyl-[acyl-carrier protein] reductase: G3T16_03045, fabG.
19) (3R)-3-Hydroxydodecanoyl-[acyl-carrier protein] => trans-Dodec-2-enoyl-[acp]. (3R)-3-Hydroxydodecanoyl-[acyl-carrier protein] <=> trans-Dodec-2-enoyl-[acp] + H2O (R04965, EC 4.2.1.59). Catalysed by 3-hydroxyacyl-[acyl-carrier protein] dehydratase / trans-2-decenoyl-[acyl-carrier protein] isomerase: fabA; 3-hydroxyacyl-[acyl-carrier-protein] dehydratase: fabZ.
20) trans-Dodec-2-enoyl-[acp] => Dodecanoyl-[acyl-carrier protein]. Dodecanoyl-[acyl-carrier protein] + NAD+ <=> trans-Dodec-2-enoyl-[acp] + NADH + H+ (R04724, EC 1.3.1.9). Catalysed by enoyl-[acyl-carrier protein] reductase / trans-2-enoyl-CoA reductase (NAD+): G3T16_13730.
21) Dodecanoyl-[acyl-carrier protein] + Malonyl-[acyl-carrier protein] => 3-Oxotetradecanoyl-[acp]. Dodecanoyl-[acyl-carrier protein] + Malonyl-[acyl-carrier protein] <=> 3-Oxotetradecanoyl-[acp] + CO2 + Acyl-carrier protein (R04726, EC 2.3.1.179, 2.3.1.41). Catalysed by 3-oxoacyl-[acyl-carrier-protein] synthase I: fabB; 3-oxoacyl-[acyl-carrier-protein] synthase II: fabF.
22) 3-Oxotetradecanoyl-[acp] => (3R)-3-Hydroxytetradecanoyl-[acyl-carrier protein]. (3R)-3-Hydroxytetradecanoyl-[acyl-carrier protein] + NADP+ <=> 3-Oxotetradecanoyl-[acp] + NADPH + H+ (R04566, EC 1.1.1.100). Catalysed by 3-oxoacyl-[acyl-carrier protein] reductase: G3T16_03045, fabG.
23) (3R)-3-Hydroxytetradecanoyl-[acyl-carrier protein] => trans-Tetradec-2-enoyl-[acp]. (3R)-3-Hydroxytetradecanoyl-[acyl-carrier protein] <=> trans-Tetradec-2-enoyl-[acp] + H2O (R04568, EC 4.2.1.59). Catalysed by 3-hydroxyacyl-[acyl-carrier protein] dehydratase / trans-2-decenoyl-[acyl-carrier protein] isomerase: fabA; 3-hydroxyacyl-[acyl-carrier-protein] dehydratase: fabZ.
24) trans-Tetradec-2-enoyl-[acp] => Tetradecanoyl-[acp]. Tetradecanoyl-[acp] + NAD+ <=> trans-Tetradec-2-enoyl-[acp] + NADH + H+ (R04966, EC 1.3.1.9). Catalysed by enoyl-[acyl-carrier protein] reductase / trans-2-enoyl-CoA reductase (NAD+): G3T16_13730.
25) Tetradecanoyl-[acp] + Malonyl-[acyl-carrier protein] => 3-Oxohexadecanoyl-[acp]. Tetradecanoyl-[acp] + Malonyl-[acyl-carrier protein] <=> 3-Oxohexadecanoyl-[acp] + CO2 + Acyl-carrier protein (R04968, EC 2.3.1.179, 2.3.1.41). Catalysed by 3-oxoacyl-[acyl-carrier-protein] synthase I: fabB; 3-oxoacyl-[acyl-carrier-protein] synthase II: fabF.
26) 3-Oxohexadecanoyl-[acp] => (3R)-3-Hydroxypalmitoyl-[acyl-carrier protein]. (3R)-3-Hydroxypalmitoyl-[acyl-carrier protein] + NADP+ <=> 3-Oxohexadecanoyl-[acp] + NADPH + H+ (R04543, EC 1.1.1.100). Catalysed by 3-oxoacyl-[acyl-carrier protein] reductase: G3T16_03045, fabG.
27) (3R)-3-Hydroxypalmitoyl-[acyl-carrier protein] => trans-Hexadec-2-enoyl-[acp]. (3R)-3-Hydroxypalmitoyl-[acyl-carrier protein] <=> trans-Hexadec-2-enoyl-[acp] + H2O (R04544, EC 4.2.1.59). Catalysed by 3-hydroxyacyl-[acyl-carrier protein] dehydratase / trans-2-decenoyl-[acyl-carrier protein] isomerase: fabA; 3-hydroxyacyl-[acyl-carrier-protein] dehydratase: fabZ.
28) trans-Hexadec-2-enoyl-[acp] => Hexadecanoyl-[acp]. Hexadecanoyl-[acp] + NAD+ <=> trans-Hexadec-2-enoyl-[acp] + NADH + H+ (R04969, EC 1.3.1.9). Catalysed by enoyl-[acyl-carrier protein] reductase / trans-2-enoyl-CoA reductase (NAD+): G3T16_13730.

[beta-Oxidation (module M00087, complete in this genome)]
1) Palmitoyl-CoA => trans-Hexadec-2-enoyl-CoA. Palmitoyl-CoA + FAD <=> trans-Hexadec-2-enoyl-CoA + FADH2 (R01279, EC 1.3.8.7, 1.3.8.8, 1.3.99.-). Catalysed by acyl-CoA dehydrogenase: G3T16_03005, G3T16_06060, G3T16_06250, G3T16_08240, G3T16_20405; long-chain-acyl-CoA dehydrogenase: G3T16_16485; acyl-CoA dehydrogenase: G3T16_16205.
2) trans-Hexadec-2-enoyl-CoA <=> (S)-3-Hydroxyhexadecanoyl-CoA. (S)-3-Hydroxyhexadecanoyl-CoA <=> trans-Hexadec-2-enoyl-CoA + H2O (R04738, EC 4.2.1.17). Catalysed by 3-hydroxyacyl-CoA dehydrogenase / enoyl-CoA hydratase / 3-hydroxybutyryl-CoA epimerase: G3T16_01940; 3-hydroxyacyl-CoA dehydrogenase / enoyl-CoA hydratase / 3-hydroxybutyryl-CoA epimerase / enoyl-CoA isomerase: fadB (G3T16_07190).
3) (S)-3-Hydroxyhexadecanoyl-CoA <=> 3-Oxopalmitoyl-CoA. (S)-3-Hydroxyhexadecanoyl-CoA + NAD+ <=> 3-Oxopalmitoyl-CoA + NADH + H+ (R04737, EC 1.1.1.35). Catalysed by 3-hydroxyacyl-CoA dehydrogenase / enoyl-CoA hydratase / 3-hydroxybutyryl-CoA epimerase: G3T16_01940; 3-hydroxyacyl-CoA dehydrogenase / enoyl-CoA hydratase / 3-hydroxybutyryl-CoA epimerase / enoyl-CoA isomerase: fadB.
4) 3-Oxopalmitoyl-CoA <=> Tetradecanoyl-CoA + Acetyl-CoA. Tetradecanoyl-CoA + Acetyl-CoA <=> CoA + 3-Oxopalmitoyl-CoA (R03991, EC 2.3.1.16). Catalysed by acetyl-CoA acyltransferase: fadA (G3T16_07195).
5) Tetradecanoyl-CoA => trans-Tetradec-2-enoyl-CoA. Tetradecanoyl-CoA + FAD <=> trans-Tetradec-2-enoyl-CoA + FADH2 (R03990, EC 1.3.8.7, 1.3.8.8, 1.3.99.-). Catalysed by acyl-CoA dehydrogenase: G3T16_03005, G3T16_06060, G3T16_06250, G3T16_08240, G3T16_20405; long-chain-acyl-CoA dehydrogenase: G3T16_16485; acyl-CoA dehydrogenase: G3T16_16205.
6) trans-Tetradec-2-enoyl-CoA <=> (S)-3-Hydroxytetradecanoyl-CoA. (S)-3-Hydroxytetradecanoyl-CoA <=> trans-Tetradec-2-enoyl-CoA + H2O (R04740, EC 4.2.1.17). Catalysed by 3-hydroxyacyl-CoA dehydrogenase / enoyl-CoA hydratase / 3-hydroxybutyryl-CoA epimerase: G3T16_01940; 3-hydroxyacyl-CoA dehydrogenase / enoyl-CoA hydratase / 3-hydroxybutyryl-CoA epimerase / enoyl-CoA isomerase: fadB.
7) (S)-3-Hydroxytetradecanoyl-CoA <=> 3-Oxotetradecanoyl-CoA. (S)-3-Hydroxytetradecanoyl-CoA + NAD+ <=> 3-Oxotetradecanoyl-CoA + NADH (R04739, EC 1.1.1.35). Catalysed by 3-hydroxyacyl-CoA dehydrogenase / enoyl-CoA hydratase / 3-hydroxybutyryl-CoA epimerase: G3T16_01940; 3-hydroxyacyl-CoA dehydrogenase / enoyl-CoA hydratase / 3-hydroxybutyryl-CoA epimerase / enoyl-CoA isomerase: fadB.
8) 3-Oxotetradecanoyl-CoA <=> Lauroyl-CoA + Acetyl-CoA. Lauroyl-CoA + Acetyl-CoA <=> CoA + 3-Oxotetradecanoyl-CoA (R03858, EC 2.3.1.16). Catalysed by acetyl-CoA acyltransferase: fadA.
9) Lauroyl-CoA => 2-trans-Dodecenoyl-CoA. Lauroyl-CoA + FAD <=> 2-trans-Dodecenoyl-CoA + FADH2 (R03857, EC 1.3.8.7, 1.3.8.8, 1.3.99.-). Catalysed by acyl-CoA dehydrogenase: G3T16_03005, G3T16_06060, G3T16_06250, G3T16_08240, G3T16_20405; long-chain-acyl-CoA dehydrogenase: G3T16_16485; acyl-CoA dehydrogenase: G3T16_16205.
10) 2-trans-Dodecenoyl-CoA <=> (S)-3-Hydroxydodecanoyl-CoA. (S)-3-Hydroxydodecanoyl-CoA <=> 2-trans-Dodecenoyl-CoA + H2O (R04170, EC 4.2.1.17). Catalysed by 3-hydroxyacyl-CoA dehydrogenase / enoyl-CoA hydratase / 3-hydroxybutyryl-CoA epimerase: G3T16_01940; 3-hydroxyacyl-CoA dehydrogenase / enoyl-CoA hydratase / 3-hydroxybutyryl-CoA epimerase / enoyl-CoA isomerase: fadB.
11) (S)-3-Hydroxydodecanoyl-CoA <=> 3-Oxododecanoyl-CoA. (S)-3-Hydroxydodecanoyl-CoA + NAD+ <=> 3-Oxododecanoyl-CoA + NADH + H+ (R04741, EC 1.1.1.35). Catalysed by 3-hydroxyacyl-CoA dehydrogenase / enoyl-CoA hydratase / 3-hydroxybutyryl-CoA epimerase: G3T16_01940; 3-hydroxyacyl-CoA dehydrogenase / enoyl-CoA hydratase / 3-hydroxybutyryl-CoA epimerase / enoyl-CoA isomerase: fadB.
12) 3-Oxododecanoyl-CoA <=> Decanoyl-CoA + Acetyl-CoA. Decanoyl-CoA + Acetyl-CoA <=> CoA + 3-Oxododecanoyl-CoA (R04742, EC 2.3.1.16). Catalysed by acetyl-CoA acyltransferase: fadA.
13) Decanoyl-CoA => trans-Dec-2-enoyl-CoA. Decanoyl-CoA + FAD <=> trans-Dec-2-enoyl-CoA + FADH2 (R04754, EC 1.3.8.7, 1.3.8.8, 1.3.99.-). Catalysed by acyl-CoA dehydrogenase: G3T16_03005, G3T16_06060, G3T16_06250, G3T16_08240, G3T16_20405; long-chain-acyl-CoA dehydrogenase: G3T16_16485; acyl-CoA dehydrogenase: G3T16_16205.
14) trans-Dec-2-enoyl-CoA <=> (S)-Hydroxydecanoyl-CoA. (S)-Hydroxydecanoyl-CoA <=> trans-Dec-2-enoyl-CoA + H2O (R04744, EC 4.2.1.17). Catalysed by 3-hydroxyacyl-CoA dehydrogenase / enoyl-CoA hydratase / 3-hydroxybutyryl-CoA epimerase: G3T16_01940; 3-hydroxyacyl-CoA dehydrogenase / enoyl-CoA hydratase / 3-hydroxybutyryl-CoA epimerase / enoyl-CoA isomerase: fadB.
15) (S)-Hydroxydecanoyl-CoA <=> 3-Oxodecanoyl-CoA. Reaction R04743. No gene is listed for this step.
16) 3-Oxodecanoyl-CoA <=> Octanoyl-CoA + Acetyl-CoA. Octanoyl-CoA + Acetyl-CoA <=> CoA + 3-Oxodecanoyl-CoA (R03778, EC 2.3.1.16). Catalysed by acetyl-CoA acyltransferase: fadA.
17) Octanoyl-CoA => trans-Oct-2-enoyl-CoA. Octanoyl-CoA + FAD <=> trans-Oct-2-enoyl-CoA + FADH2 (R03777, EC 1.3.8.7, 1.3.8.8, 1.3.99.-). Catalysed by acyl-CoA dehydrogenase: G3T16_03005, G3T16_06060, G3T16_06250, G3T16_08240, G3T16_20405; long-chain-acyl-CoA dehydrogenase: G3T16_16485; acyl-CoA dehydrogenase: G3T16_16205.
18) trans-Oct-2-enoyl-CoA <=> (S)-3-Hydroxyoctanoyl-CoA. (S)-3-Hydroxyoctanoyl-CoA <=> trans-Oct-2-enoyl-CoA + H2O (R04746, EC 4.2.1.17). Catalysed by 3-hydroxyacyl-CoA dehydrogenase / enoyl-CoA hydratase / 3-hydroxybutyryl-CoA epimerase: G3T16_01940; 3-hydroxyacyl-CoA dehydrogenase / enoyl-CoA hydratase / 3-hydroxybutyryl-CoA epimerase / enoyl-CoA isomerase: fadB.
19) (S)-3-Hydroxyoctanoyl-CoA <=> 3-Oxooctanoyl-CoA. (S)-3-Hydroxyoctanoyl-CoA + NAD+ <=> 3-Oxooctanoyl-CoA + NADH + H+ (R04745, EC 1.1.1.35). Catalysed by 3-hydroxyacyl-CoA dehydrogenase / enoyl-CoA hydratase / 3-hydroxybutyryl-CoA epimerase: G3T16_01940; 3-hydroxyacyl-CoA dehydrogenase / enoyl-CoA hydratase / 3-hydroxybutyryl-CoA epimerase / enoyl-CoA isomerase: fadB.
20) 3-Oxooctanoyl-CoA <=> Hexanoyl-CoA + Acetyl-CoA. Hexanoyl-CoA + Acetyl-CoA <=> CoA + 3-Oxooctanoyl-CoA (R04747, EC 2.3.1.16). Catalysed by acetyl-CoA acyltransferase: fadA.
21) Hexanoyl-CoA => trans-Hex-2-enoyl-CoA. Hexanoyl-CoA + FAD <=> trans-Hex-2-enoyl-CoA + FADH2 (R04751, EC 1.3.8.7, 1.3.8.8, 1.3.99.-). Catalysed by acyl-CoA dehydrogenase: G3T16_03005, G3T16_06060, G3T16_06250, G3T16_08240, G3T16_20405; long-chain-acyl-CoA dehydrogenase: G3T16_16485; acyl-CoA dehydrogenase: G3T16_16205.
22) trans-Hex-2-enoyl-CoA <=> (S)-Hydroxyhexanoyl-CoA. (S)-Hydroxyhexanoyl-CoA <=> trans-Hex-2-enoyl-CoA + H2O (R04749, EC 4.2.1.17). Catalysed by 3-hydroxyacyl-CoA dehydrogenase / enoyl-CoA hydratase / 3-hydroxybutyryl-CoA epimerase: G3T16_01940; 3-hydroxyacyl-CoA dehydrogenase / enoyl-CoA hydratase / 3-hydroxybutyryl-CoA epimerase / enoyl-CoA isomerase: fadB.
23) (S)-Hydroxyhexanoyl-CoA <=> 3-Oxohexanoyl-CoA. (S)-Hydroxyhexanoyl-CoA + NAD+ <=> 3-Oxohexanoyl-CoA + NADH + H+ (R04748, EC 1.1.1.35). Catalysed by 3-hydroxyacyl-CoA dehydrogenase / enoyl-CoA hydratase / 3-hydroxybutyryl-CoA epimerase: G3T16_01940; 3-hydroxyacyl-CoA dehydrogenase / enoyl-CoA hydratase / 3-hydroxybutyryl-CoA epimerase / enoyl-CoA isomerase: fadB.
24) 3-Oxohexanoyl-CoA <=> Butanoyl-CoA + Acetyl-CoA. Acetyl-CoA + Butanoyl-CoA <=> CoA + 3-Oxohexanoyl-CoA (R01177, EC 2.3.1.16, 2.3.1.9). Catalysed by acetyl-CoA C-acetyltransferase: G3T16_06045, G3T16_18545, G3T16_19460; acetyl-CoA acyltransferase: fadA.
25) Butanoyl-CoA <=> Crotonoyl-CoA. Butanoyl-CoA + FAD <=> FADH2 + Crotonoyl-CoA (R01175, EC 1.3.8.7, 1.3.99.-). Catalysed by acyl-CoA dehydrogenase: G3T16_03005, G3T16_06060, G3T16_06250, G3T16_08240, G3T16_20405; acyl-CoA dehydrogenase: G3T16_16205.
26) Crotonoyl-CoA <=> (S)-3-Hydroxybutanoyl-CoA. (S)-3-Hydroxybutanoyl-CoA <=> Crotonoyl-CoA + H2O (R03026, EC 4.2.1.17). Catalysed by 3-hydroxyacyl-CoA dehydrogenase / enoyl-CoA hydratase / 3-hydroxybutyryl-CoA epimerase: G3T16_01940; 3-hydroxyacyl-CoA dehydrogenase / enoyl-CoA hydratase / 3-hydroxybutyryl-CoA epimerase / enoyl-CoA isomerase: fadB.
27) (S)-3-Hydroxybutanoyl-CoA <=> Acetoacetyl-CoA. (S)-3-Hydroxybutanoyl-CoA + NAD+ <=> Acetoacetyl-CoA + NADH + H+ (R01975, EC 1.1.1.35). Catalysed by 3-hydroxyacyl-CoA dehydrogenase / enoyl-CoA hydratase / 3-hydroxybutyryl-CoA epimerase: G3T16_01940; 3-hydroxyacyl-CoA dehydrogenase / enoyl-CoA hydratase / 3-hydroxybutyryl-CoA epimerase / enoyl-CoA isomerase: fadB.
28) Acetoacetyl-CoA <=> Acetyl-CoA. 2 Acetyl-CoA <=> CoA + Acetoacetyl-CoA (R00238, EC 2.3.1.16, 2.3.1.9). Catalysed by acetyl-CoA C-acetyltransferase: G3T16_06045, G3T16_18545, G3T16_19460; acetyl-CoA acyltransferase: fadA.

[Further reactions]
- Acetyl-CoA => Malonyl-CoA. ATP + Acetyl-CoA + HCO3- <=> ADP + Orthophosphate + Malonyl-CoA (R00742, EC 6.4.1.2). Catalysed by acetyl-CoA carboxylase, biotin carboxylase subunit: accC (G3T16_11780); acetyl-CoA carboxylase carboxyl transferase subunit beta: G3T16_19625; acetyl-CoA carboxylase biotin carboxyl carrier protein: G3T16_11785.
- Acetyl-CoA + Malonyl-[acyl-carrier protein] => Acetoacetyl-[acp]. Acetyl-CoA + Malonyl-[acyl-carrier protein] <=> Acetoacetyl-[acp] + CoA + CO2 (R10707, EC 2.3.1.180). Catalysed by acetoacetyl-[acyl-carrier protein] synthase: G3T16_18555.
- Hexadecanoic acid => Palmitoyl-CoA. ATP + Hexadecanoic acid + CoA <=> AMP + Palmitoyl-CoA + Diphosphate (R01280, EC 6.2.1.3). Catalysed by long-chain-fatty-acid---CoA ligase: G3T16_00810.
- Hexadecanoyl-[acp] => 3-Oxostearoyl-[acp]. Hexadecanoyl-[acp] + Malonyl-[acyl-carrier protein] <=> 3-Oxostearoyl-[acp] + Acyl-carrier protein + CO2 (R07762, EC 2.3.1.179, 2.3.1.41). Catalysed by 3-oxoacyl-[acyl-carrier-protein] synthase I: fabB; 3-oxoacyl-[acyl-carrier-protein] synthase II: fabF.
- 3-Oxostearoyl-[acp] => (3R)-3-Hydroxyoctadecanoyl-[acyl-carrier protein]. 3-Oxostearoyl-[acp] + NADPH + H+ <=> (3R)-3-Hydroxyoctadecanoyl-[acyl-carrier protein] + NADP+ (R07763, EC 1.1.1.100). Catalysed by 3-oxoacyl-[acyl-carrier protein] reductase: G3T16_03045, fabG.
- (3R)-3-Hydroxyoctadecanoyl-[acyl-carrier protein] => (2E)-Octadecenoyl-[acp]. (3R)-3-Hydroxyoctadecanoyl-[acyl-carrier protein] <=> (2E)-Octadecenoyl-[acp] + H2O (R07764, EC 2.3.1.-, 4.2.1.-). Catalysed by 3-hydroxyacyl-[acyl-carrier-protein] dehydratase: fabZ.

[Modules complete in this genome]
- beta-Oxidation, acyl-CoA synthesis (M00086)
- Fatty acid biosynthesis, elongation (M00083)
- beta-Oxidation (M00087)
